Generated by homology with MetaCyc database (JunGeng/Microbiota-D3): UMP biosynthesis III
Organism: Alistipes putredinis DSM 17216
5 reactions and 8 genes.

reaction | equation | compartment | EC | gene rule | PMID
dihydroorotase;dihydrooratase | (S)-dihydroorotate + H2O ⇌ N-carbamoyl-L-aspartate + H+ | system | 3.5.2.3 | ALIPUT_RS10135 | -
carbamoyl phosphate synthase;carbamoyl-phosphate synthetase;carbamoyl phosphate synthetase;glutamine-dependent carbamoyl-phosphate synthase;carbamoyl-phosphate synthase (glutamine-hydrolysing) | 2 ATP + L-glutamine + hydrogencarbonate + H2O → 2 ADP + carbamoyl phosphate + L-glutamate + 2 H+ + phosphate | system | 6.3.5.5 | carA or carB | -
orotidine-5'-phosphate decarboxylase;orotidine 5'-phosphate decarboxylase | orotidine 5'-phosphate + H+ → CO2 + UMP | system | 4.1.1.23 | pyrF | -
dihydroorotate dehydrogenase | (S)-dihydroorotate + NAD+ → NADH + orotate + H+ | system | 1.3.1.14 | ALIPUT_RS04080 or ALIPUT_RS10155 or ALIPUT_RS10150 | -
orotate phosphoribosyltransferase | orotidine 5'-phosphate + diphosphate ⇌ orotate + 5-phospho-alpha-D-ribose 1-diphosphate | system | 2.4.2.10 | pyrE | -